Pathway: Metabolic pathways - Pseudonaja textilis (eastern brown snake) (part 10 of 13)
KEGG pathway ptex01100
Organism: Pseudonaja textilis (eastern brown snake) (Eukaryotes > Animals > Reptiles > Squamata)
Derived from the reference map by orthology, which does not show that the pathway is active here.

[Further reactions]
- Thymine <=> Thymidine. Thymidine + Orthophosphate <=> Thymine + 2-Deoxy-D-ribose 1-phosphate (R01570, EC 2.4.2.4). Catalysed by thymidine phosphorylase: TYMP (113452201).
- Thymidine <=> dTMP. ATP + Thymidine <=> ADP + dTMP (R01567, EC 2.7.1.21). Catalysed by thymidine kinase: TK1 (113437055), TK2 (113445155).
- dTMP <=> dTDP. dTDP + H2O <=> dTMP + Orthophosphate (R02092, EC 3.6.1.5). Catalysed by apyrase: ENTPD1, ENTPD8.
- dTDP <=> dTTP. dTTP + H2O <=> dTDP + Orthophosphate (R02095, EC 3.6.1.5). Catalysed by apyrase: ENTPD1, ENTPD8.
- dTTP <=> dTMP. dTTP + H2O <=> dTMP + Diphosphate (R11323, EC 3.6.1.9, 3.6.1.-). Catalysed by ectonucleotide pyrophosphatase/phosphodiesterase family member 1/3: ENPP3, ENPP1; putative bifunctional nucleoside triphosphate pyrophosphatase / methyltransferase: ASMTL.
- Thymidine <=> dTMP. dTMP + H2O <=> Thymidine + Orthophosphate (R01569, EC 3.1.3.5, 3.1.3.89). Catalysed by 5'-nucleotidase: NT5C1B, NT5C, NT5C1A, NT5M, NT5C2, 113440286, 113445855; 5'-deoxynucleotidase: HDDC2; 5'-nucleotidase: NT5E.
- Thomsen-Friedenreich antigen <=> Sialyl T antigen. CMP-N-acetylneuraminate + Thomsen-Friedenreich antigen <=> CMP + Sialyl T antigen (R05913, EC 2.4.3.4). Catalysed by beta-galactoside alpha-2,3-sialyltransferase (sialyltransferase 4A): ST3GAL1 (113438337); beta-galactoside alpha-2,3-sialyltransferase (sialyltransferase 4B): ST3GAL2 (113445307).
- Sialyl T antigen <=> (Gal)1 (GalNAc)1 (Neu5Ac)2 (Ser/Thr)1. CMP-N-acetylneuraminate + Sialyl T antigen <=> CMP + G00027 (R05914, EC 2.4.3.3, 2.4.3.7). Catalysed by N-acetylgalactosaminide alpha-2,6-sialyltransferase (sialyltransferase 7C): ST6GALNAC3 (113436055); N-acetylgalactosaminide alpha-2,6-sialyltransferase (sialyltransferase 7D): ST6GALNAC4 (113443841); alpha-N-acetylgalactosaminide alpha-2,6-sialyltransferase (sialyltransferase 7A): ST6GALNAC1 (113436973); alpha-N-acetylgalactosaminide alpha-2,6-sialyltransferase (sialyltransferase 7B): ST6GALNAC2 (113437177).
- (GalNAc)1 (GlcNAc)1 (Ser/Thr)1 <=> (Gal)1 (GalNAc)1 (GlcNAc)1 (Ser/Thr)1. UDP-D-galactose + G00031 <=> UDP + G00032 (R07628, EC 2.4.1.-). Catalysed by beta-1,4-galactosyltransferase 5: B4GALT5.
- Biotin <=> Biotinyl-5'-AMP. ATP + Biotin <=> Diphosphate + Biotinyl-5'-AMP (R01074, EC 6.3.4.10, 6.3.4.11, 6.3.4.15, 6.3.4.9). Catalysed by biotin---protein ligase: HLCS (113436240).
- Biotinyl-5'-AMP <=> Holo-[carboxylase]. Biotinyl-5'-AMP + Apo-[carboxylase] <=> AMP + Holo-[carboxylase] (R05145, EC 6.3.4.10, 6.3.4.11, 6.3.4.15, 6.3.4.9). Catalysed by biotin---protein ligase: HLCS.
- HCO3- <=> CO2. HCO3- + H+ <=> CO2 + H2O (R10092, EC 4.2.1.1). Catalysed by carbonic anhydrase: 113439854, 113439934; carbonic anhydrase 2: 113439933; carbonic anhydrase 4: CA4 (113442505).
- Starch <=> alpha-D-Glucose. Starch + H2O <=> D-Glucose + Starch (R01790, EC 3.2.1.3). Catalysed by maltase-glucoamylase: SI.
- Starch <=> Dextrin. Starch <=> Dextrin + Maltose (R02112, EC 3.2.1.1). Catalysed by alpha-amylase: 113436161.
- Maltodextrin <=> Maltose. Maltodextrin + H2O <=> Maltose (R11262, EC 3.2.1.1). Catalysed by alpha-amylase: 113436161.
- Maltose <=> D-Glucose. Maltose + H2O <=> 2 D-Glucose (R00028, EC 3.2.1.20). Catalysed by maltase-glucoamylase: SI; lysosomal alpha-glucosidase: GAA, 113438821; neutral alpha-glucosidase C: GANC.
- S-Adenosyl-L-homocysteine <=> S-Adenosyl-L-methionine. S-Adenosyl-L-methionine + Glycine <=> S-Adenosyl-L-homocysteine + Sarcosine (R00367, EC 2.1.1.20). Catalysed by glycine N-methyltransferase: GNMT (113433360).
- 6-Pyruvoyltetrahydropterin <=> 6-Lactoyl-5,6,7,8-tetrahydropterin. 6-Lactoyl-5,6,7,8-tetrahydropterin + NADP+ <=> 6-Pyruvoyltetrahydropterin + NADPH + H+ (R04285, EC 1.1.1.184, 1.1.1.21). Catalysed by aldehyde reductase: 113445954; carbonyl reductase 1: 113436249.
- 6-Lactoyl-5,6,7,8-tetrahydropterin <=> Tetrahydrobiopterin. Tetrahydrobiopterin + NADP+ <=> 6-Lactoyl-5,6,7,8-tetrahydropterin + NADPH + H+ (R01813, EC 1.1.1.153). Catalysed by sepiapterin reductase: SPR.
- Tetrahydrobiopterin <=> Dihydrobiopterin. Dihydrobiopterin + NADH + H+ <=> Tetrahydrobiopterin + NAD+ (R01793, EC 1.5.1.34). Catalysed by dihydropteridine reductase: QDPR (113435735).
- 7,8-Dihydrobiopterin <=> Sepiapterin. 7,8-Dihydrobiopterin + NADP+ <=> Sepiapterin + NADPH + H+ (R02975, EC 1.1.1.153, 1.1.1.184). Catalysed by sepiapterin reductase: SPR; carbonyl reductase 1: 113436249.
- Tetrahydrobiopterin <=> Dihydrobiopterin. Dihydrobiopterin + NADPH + H+ <=> Tetrahydrobiopterin + NADP+ (R01794, EC 1.5.1.34). Catalysed by dihydropteridine reductase: QDPR.
- Tetrahydrobiopterin <=> 4a-Hydroxytetrahydrobiopterin. L-Phenylalanine + Tetrahydrobiopterin + Oxygen <=> L-Tyrosine + 4a-Hydroxytetrahydrobiopterin (R07211, EC 1.14.16.1). Catalysed by phenylalanine-4-hydroxylase: PAH.
- 4a-Hydroxytetrahydrobiopterin <=> Dihydrobiopterin. 4a-Hydroxytetrahydrobiopterin <=> Dihydrobiopterin + H2O (R04734, EC 4.2.1.96). Catalysed by 4a-hydroxytetrahydrobiopterin dehydratase: PCBD2 (113433762), PCBD1 (113444631).
- Tetrahydrobiopterin <=> 4a-Hydroxytetrahydrobiopterin. L-Tyrosine + Tetrahydrobiopterin + Oxygen <=> 3,4-Dihydroxy-L-phenylalanine + 4a-Hydroxytetrahydrobiopterin (R07212, EC 1.14.16.2). Catalysed by tyrosine 3-monooxygenase: 113438075, TH.
- Tetrahydrobiopterin <=> 6-(1'-Hydroxy-2'-oxopropyl)-tetrahydropterin. Tetrahydrobiopterin + NADP+ <=> 6-(1'-Hydroxy-2'-oxopropyl)-tetrahydropterin + NADPH + H+ (R11764, EC 1.1.1.21). Catalysed by aldehyde reductase: 113445954.
- 6-(1'-Hydroxy-2'-oxopropyl)-tetrahydropterin <=> 6-Pyruvoyltetrahydropterin. 6-(1'-Hydroxy-2'-oxopropyl)-tetrahydropterin + NADP+ <=> 6-Pyruvoyltetrahydropterin + NADPH + H+ (R11763, EC 1.1.1.153). Catalysed by sepiapterin reductase: SPR.
- Tetrahydrobiopterin <=> 7,8-Dihydrobiopterin. Tetrahydrobiopterin + NADP+ <=> 7,8-Dihydrobiopterin + NADPH + H+ (R11765, EC 1.5.1.3). Catalysed by dihydrofolate reductase: DHFR.
- Naringenin <=> Naringenin 7-O-beta-D-glucoside. Naringenin 7-O-beta-D-glucoside + H2O <=> Naringenin + beta-D-Glucose (R13081, EC 3.2.1.21). Catalysed by beta-glucosidase: 113437588.
- N-Acetylneuraminate <=> N-Acetyl-D-mannosamine. N-Acetylneuraminate <=> N-Acetyl-D-mannosamine + Pyruvate (R01811, EC 4.1.3.3). Catalysed by N-acetylneuraminate lyase: NPL (113438072).
- Tyramine <=> 4-Hydroxyphenylacetaldehyde. Tyramine + H2O + Oxygen <=> 4-Hydroxyphenylacetaldehyde + Ammonia + Hydrogen peroxide (R02382, EC 1.4.3.21). Catalysed by primary-amine oxidase: 113439728, 113449815.
- Very-long-chain acyl-CoA <=> Very-long-chain trans-2,3-dehydroacyl-CoA. Very-long-chain acyl-CoA + NADP+ <=> Very-long-chain trans-2,3-dehydroacyl-CoA + NADPH + H+ (R10828, EC 1.3.1.93). Catalysed by very-long-chain enoyl-CoA reductase: TECR (113433600), 113436129.
- 1,3-Diaminopropane <=> 3-Aminopropanal. 1,3-Diaminopropane + Oxygen + H2O <=> 3-Aminopropanal + Ammonia + Hydrogen peroxide (R03139, EC 1.4.3.21). Catalysed by primary-amine oxidase: 113439728, 113449815.
- (S)-4-Hydroxymandelonitrile <=> Dhurrin. Dhurrin + H2O <=> (S)-4-Hydroxymandelonitrile + beta-D-Glucose (R10035, EC 3.2.1.21). Catalysed by beta-glucosidase: 113437588.
- Sphinganine <=> Sphinganine 1-phosphate. ATP + Sphinganine <=> ADP + Sphinganine 1-phosphate (R02976, EC 2.7.1.91). Catalysed by sphingosine kinase: SPHK1, SPHK2.
- Sphinganine 1-phosphate <=> Ethanolamine phosphate. Sphinganine 1-phosphate <=> Ethanolamine phosphate + Hexadecanal (R02464, EC 4.1.2.27). Catalysed by sphinganine-1-phosphate aldolase: SGPL1.
- Ethanolamine phosphate <=> Acetaldehyde. Ethanolamine phosphate + H2O <=> Acetaldehyde + Ammonia + Orthophosphate (R00748, EC 4.2.3.2). Catalysed by ethanolamine-phosphate phospho-lyase: ETNPPL (113434793).
- Sphinganine <=> Dihydroceramide. Dihydroceramide + H2O <=> Fatty acid + Sphinganine (R06518, EC 3.5.1.23). Catalysed by dihydroceramidase: ACER3 (113450164); acid ceramidase: ASAH1; neutral ceramidase: ASAH2.
- Sphinganine <=> Sphinganine 1-phosphate. Sphinganine 1-phosphate + H2O <=> Sphinganine + Orthophosphate (R06520, EC 3.1.3.4). Catalysed by phospholipid phosphatase: PLPP2, PLPP3, 113443286, PLPP1; sphingosine-1-phosphate phosphatase 1: SGPP1 (113435066); sphingosine-1-phosphate phosphotase 2: SGPP2 (113436846).
- Phytosphingosine <=> Phytoceramide. Phytoceramide + H2O <=> Fatty acid + Phytosphingosine (R06528, EC 3.5.1.23). Catalysed by acid ceramidase: ASAH1; neutral ceramidase: ASAH2.
- N-Acylsphingosine <=> Ceramide 1-phosphate. ATP + N-Acylsphingosine <=> ADP + Ceramide 1-phosphate (R01495, EC 2.7.1.138). Catalysed by ceramide kinase: CERK (113437809), 113443418.
- N-Acylsphingosine <=> Sphingosine. Acyl-CoA + Sphingosine <=> CoA + N-Acylsphingosine (R01496, EC 2.3.1.291, 2.3.1.297, 2.3.1.298, 2.3.1.299). Catalysed by sphingoid base N-stearoyltransferase: CERS1; sphingoid base N-palmitoyltransferase: CERS6, CERS5; very-long-chain ceramide synthase: 113452536, 113452953; very-long-chain ceramide synthase / ultra-long-chain ceramide synthase: CERS3.
- Sphingosine <=> Psychosine. UDP-alpha-D-galactose + Sphingosine <=> UDP + Psychosine (R01928, EC 2.4.1.47). Catalysed by ceramide galactosyltransferase: UGT8.
- Sphingosine <=> Sphingosine 1-phosphate. Sphingosine 1-phosphate + H2O <=> Sphingosine + Orthophosphate (R06521, EC 3.1.3.4). Catalysed by phospholipid phosphatase: PLPP2, PLPP3, 113443286, PLPP1; sphingosine-1-phosphate phosphatase 1: SGPP1; sphingosine-1-phosphate phosphotase 2: SGPP2.
- Sphingosine <=> Psychosine. Psychosine + H2O <=> D-Galactose + Sphingosine (R13179, EC 3.2.1.46). Catalysed by galactosylceramidase: GALC (113438765).
- N-Acylsphingosine <=> Glucosylceramide. Glucosylceramide + H2O <=> D-Glucose + N-Acylsphingosine (R01498, EC 3.2.1.45). Catalysed by glucosylceramidase: 113446653, 113453028, 113453029, 113454157, 113454462; non-lysosomal glucosylceramidase: GBA2 (113449676).
- N-Acylsphingosine <=> Sphingomyelin. Sphingomyelin + H2O <=> N-Acylsphingosine + Choline phosphate (R02541, EC 3.1.4.12). Catalysed by sphingomyelin phosphodiesterase: SMPD1 (113450462); sphingomyelin phosphodiesterase 2: 113446966; sphingomyelin phosphodiesterase 3: SMPD3 (113445137), SMPD5 (113450625); sphingomyelin phosphodiesterase 4: SMPD4 (113447051); ectonucleotide pyrophosphatase/phosphodiesterase family member 7: ENPP7 (113436960), 113438937.
- N-Acylsphingosine <=> Galactosylceramide. Galactosylceramide + H2O <=> D-Galactose + N-Acylsphingosine (R03617, EC 3.2.1.46). Catalysed by galactosylceramidase: GALC.
- Galactosylceramide <=> GM4. Galactosylceramide + N-Acetylneuraminate <=> GM4 + H2O (R04018, EC 3.2.1.18). Catalysed by sialidase-1: NEU1 (113449085); sialidase-2/3/4: NEU4 (113436933), 113451251, NEU3 (113451252).
- Galactosylceramide <=> Sulfatide. Sulfatide + H2O <=> Galactosylceramide + Sulfate (R04856, EC 3.1.6.8). Catalysed by arylsulfatase A: ARSA (113451586).
- N-Acylsphingosine <=> Ceramide 1-phosphate. Ceramide 1-phosphate + H2O <=> N-Acylsphingosine + Orthophosphate (R06522, EC 3.1.3.4). Catalysed by phospholipid phosphatase: PLPP2, PLPP3, 113443286, PLPP1; sphingosine-1-phosphate phosphatase 1: SGPP1; sphingosine-1-phosphate phosphotase 2: SGPP2.
- N-Acylsphingosine <=> Sphingomyelin. N-Acylsphingosine + Phosphatidylcholine <=> Sphingomyelin + 1,2-Diacyl-sn-glycerol (R08969, EC 2.7.8.27). Catalysed by sphingomyelin synthase / ceramide phosphoethanolamine synthase / phosphatidylethanolamine phospholipase C: SGMS2 (113434800), SGMS1 (113449013).
- S-(Hydroxymethyl)glutathione <=> S-Formylglutathione. S-(Hydroxymethyl)glutathione + NAD+ <=> S-Formylglutathione + NADH + H+ (R06983, EC 1.1.1.284). Catalysed by S-(hydroxymethyl)glutathione dehydrogenase / alcohol dehydrogenase: 113434838.
- S-Formylglutathione <=> Formate. S-Formylglutathione + H2O <=> Formate + Glutathione (R00527, EC 3.1.2.12). Catalysed by S-formylglutathione hydrolase: ESD (113442717).
- (GlcNAc)2 (Man)5 (Asn)1 <=> (GlcNAc)3 (Man)5 (Asn)1. UDP-N-acetyl-D-glucosamine + G00012 <=> UDP + G00013 (R05983, EC 2.4.1.101). Catalysed by alpha-1,3-mannosyl-glycoprotein beta-1,2-N-acetylglucosaminyltransferase: MGAT1 (113449617).
- (GalNAc)2 (GlcA)1 (S)2 <=> DWA-2. G12336 + H2O <=> DWA-2 + N-Acetylgalactosamine 4-sulfate (R07825, EC 3.2.1.35). Catalysed by hyaluronoglucosaminidase: 113445100, 113445101, 113449825, HYAL2, HYAL1, HYAL3.
- Molybdoenzyme molybdenum cofactor <=> Thio-molybdenum cofactor. Molybdoenzyme molybdenum cofactor + L-Cysteine + Reduced acceptor + H+ <=> Thio-molybdenum cofactor + L-Alanine + H2O + Acceptor (R11583, EC 2.8.1.9). Catalysed by molybdenum cofactor sulfurtransferase: MOCOS (113450507).
- Dopamine <=> 3,4-Dihydroxyphenylacetaldehyde. Dopamine + H2O + Oxygen <=> 3,4-Dihydroxyphenylacetaldehyde + Ammonia + Hydrogen peroxide (R04300, EC 1.4.3.21). Catalysed by primary-amine oxidase: 113439728, 113449815.
- Dopamine <=> 3-Methoxytyramine. S-Adenosyl-L-methionine + Dopamine <=> S-Adenosyl-L-homocysteine + 3-Methoxytyramine (R04301, EC 2.1.1.6). Catalysed by catechol O-methyltransferase: COMT (113446487), TOMT (113451122).
- 3-Methoxy-4-hydroxyphenylacetaldehyde <=> Homovanillate. 3-Methoxy-4-hydroxyphenylacetaldehyde + NAD+ + H2O <=> Homovanillate + NADH + H+ (R04888, EC 1.2.1.5). Catalysed by aldehyde dehydrogenase (NAD(P)+): 113441089, 113441135.
- Homovanillate <=> 3,4-Dihydroxyphenylacetate. S-Adenosyl-L-methionine + 3,4-Dihydroxyphenylacetate <=> S-Adenosyl-L-homocysteine + Homovanillate (R03304, EC 2.1.1.6). Catalysed by catechol O-methyltransferase: COMT, TOMT.
- 3-Methoxy-4-hydroxyphenylacetaldehyde <=> Homovanillate. 3-Methoxy-4-hydroxyphenylacetaldehyde + NADP+ + H2O <=> Homovanillate + NADPH + H+ (R04889, EC 1.2.1.5). Catalysed by aldehyde dehydrogenase (NAD(P)+): 113441089, 113441135.
- gamma-L-Glutamyl-L-cysteine <=> 5-Oxoproline + L-Cysteine (R02743, EC 4.3.2.9). Catalysed by gamma-glutamylcyclotransferase: GGCT (113447525).
- 5-Oxoproline <=> L-Glutamate. ATP + 5-Oxoproline + 2 H2O <=> ADP + Orthophosphate + L-Glutamate (R00251, EC 3.5.2.9). Catalysed by 5-oxoprolinase (ATP-hydrolysing): OPLAH (113450619).
- Propanoate <=> Propanoyl-CoA. ATP + Propanoate + CoA <=> AMP + Diphosphate + Propanoyl-CoA (R00925, EC 6.2.1.1, 6.2.1.17). Catalysed by acetyl-CoA synthetase: ACSS1, ACSS2, 113443438; propionyl-CoA synthetase: ACSS3 (113435379).
- D-Tagatose 6-phosphate <=> D-Tagatose 1,6-bisphosphate. D-Tagatose 6-phosphate + ATP <=> D-Tagatose 1,6-bisphosphate + ADP (R03236, EC 2.7.1.11). Catalysed by 6-phosphofructokinase 1: PFKL, PFKP, PFKM.
- D-Tagatose 6-phosphate <=> D-Tagatose 1,6-bisphosphate. CTP + D-Tagatose 6-phosphate <=> CDP + D-Tagatose 1,6-bisphosphate (R03237, EC 2.7.1.11). Catalysed by 6-phosphofructokinase 1: PFKL, PFKP, PFKM.
- D-Tagatose 6-phosphate <=> D-Tagatose 1,6-bisphosphate. UTP + D-Tagatose 6-phosphate <=> UDP + D-Tagatose 1,6-bisphosphate (R03238, EC 2.7.1.11). Catalysed by 6-phosphofructokinase 1: PFKL, PFKP, PFKM.
- D-Tagatose 6-phosphate <=> D-Tagatose 1,6-bisphosphate. ITP + D-Tagatose 6-phosphate <=> IDP + D-Tagatose 1,6-bisphosphate (R03239, EC 2.7.1.11). Catalysed by 6-phosphofructokinase 1: PFKL, PFKP, PFKM.
- D-myo-Inositol 1,4,5-trisphosphate <=> 1D-myo-Inositol 1,4-bisphosphate. D-myo-Inositol 1,4,5-trisphosphate + H2O <=> 1D-myo-Inositol 1,4-bisphosphate + Orthophosphate (R03394, EC 3.1.3.56). Catalysed by inositol polyphosphate 5-phosphatase INPP5A: INPP5A; inositol polyphosphate 5-phosphatase INPP5J/K: INPP5K, INPP5J.
- 1D-myo-Inositol 1,4-bisphosphate <=> myo-Inositol 4-phosphate. 1D-myo-Inositol 1,4-bisphosphate + H2O <=> myo-Inositol 4-phosphate + Orthophosphate (R03393, EC 3.1.3.57). Catalysed by inositol polyphosphate 1-phosphatase: INPP1.
- myo-Inositol 4-phosphate <=> myo-Inositol. myo-Inositol 4-phosphate + H2O <=> myo-Inositol + Orthophosphate (R01186, EC 3.1.3.25). Catalysed by myo-inositol-1(or 4)-monophosphatase: IMPA2, IMPA1.
- D-myo-Inositol 1,4,5-trisphosphate <=> 1D-myo-Inositol 1,3,4,5-tetrakisphosphate. 1D-myo-Inositol 1,3,4,5-tetrakisphosphate + H2O <=> D-myo-Inositol 1,4,5-trisphosphate + Orthophosphate (R03434, EC 3.1.3.62). Catalysed by multiple inositol-polyphosphate phosphatase / 2,3-bisphosphoglycerate 3-phosphatase: MINPP1.
- 1D-myo-Inositol 1,3,4,5-tetrakisphosphate <=> 1D-myo-Inositol 1,3,4-trisphosphate. ATP + 1D-myo-Inositol 1,3,4-trisphosphate <=> ADP + 1D-myo-Inositol 1,3,4,5-tetrakisphosphate (R03428, EC 2.7.1.159). Catalysed by inositol-1,3,4-trisphosphate 5/6-kinase / inositol-tetrakisphosphate 1-kinase: ITPK1.
- D-myo-Inositol 1,4,5-trisphosphate <=> 1D-myo-Inositol 1,4,5,6-tetrakisphosphate. ATP + D-myo-Inositol 1,4,5-trisphosphate <=> ADP + 1D-myo-Inositol 1,4,5,6-tetrakisphosphate (R05800, EC 2.7.1.151). Catalysed by inositol-polyphosphate multikinase: IPMK.
- 1D-myo-Inositol 1,4,5,6-tetrakisphosphate <=> 1D-myo-Inositol 1,3,4,5,6-pentakisphosphate. ATP + 1D-myo-Inositol 1,4,5,6-tetrakisphosphate <=> ADP + 1D-myo-Inositol 1,3,4,5,6-pentakisphosphate (R05801, EC 2.7.1.151). Catalysed by inositol-polyphosphate multikinase: IPMK.
- 4-Aminobutyraldehyde <=> 4-Aminobutanoate. 4-Aminobutyraldehyde + NADP+ + H2O <=> 4-Aminobutanoate + NADPH + H+ (R01986, EC 1.2.1.3). Catalysed by aldehyde dehydrogenase (NAD+): ALDH16A1, ALDH2, ALDH3A2; aldehyde dehydrogenase family 9 member A1: ALDH9A1; aldehyde dehydrogenase family 7 member A1: ALDH7A1.
- 4-Aminobutyraldehyde <=> 4-Aminobutanoate. 4-Aminobutyraldehyde + NAD+ + H2O <=> 4-Aminobutanoate + NADH + H+ (R02549, EC 1.2.1.3). Catalysed by aldehyde dehydrogenase (NAD+): ALDH16A1, ALDH2, ALDH3A2; aldehyde dehydrogenase family 9 member A1: ALDH9A1; aldehyde dehydrogenase family 7 member A1: ALDH7A1.
- N-Methylputrescine <=> 1-Methylpyrrolinium. N-Methylputrescine + Oxygen + H+ <=> 1-Methylpyrrolinium + Hydrogen peroxide + Ammonia (R04027, EC 1.4.3.21). Catalysed by primary-amine oxidase: 113439728, 113449815.
- Spermidine <=> Spermine. S-Adenosylmethioninamine + Spermidine <=> 5'-Methylthioadenosine + Spermine (R02869, EC 2.5.1.22). Catalysed by spermine synthase: SMS (113445210).
- 5-Hydroxy-L-tryptophan <=> 5-Hydroxy-N-formylkynurenine. 5-Hydroxy-L-tryptophan + Oxygen <=> 5-Hydroxy-N-formylkynurenine (R02702, EC 1.13.11.52). Catalysed by indoleamine 2,3-dioxygenase: IDO2.
- 5-Hydroxy-N-formylkynurenine <=> 5-Hydroxykynurenine. 5-Hydroxy-N-formylkynurenine + H2O <=> 5-Hydroxykynurenine + Formate (R04911, EC 3.5.1.9). Catalysed by arylformamidase: AFMID.
- L-Adrenaline <=> L-Metanephrine. S-Adenosyl-L-methionine + L-Adrenaline <=> S-Adenosyl-L-homocysteine + L-Metanephrine (R02920, EC 2.1.1.6). Catalysed by catechol O-methyltransferase: COMT, TOMT.
- 3-Methoxy-4-hydroxyphenylglycolaldehyde <=> 3-Methoxy-4-hydroxymandelate. 3-Methoxy-4-hydroxyphenylglycolaldehyde + NAD+ + H2O <=> 3-Methoxy-4-hydroxymandelate + NADH + H+ (R04891, EC 1.2.1.5). Catalysed by aldehyde dehydrogenase (NAD(P)+): 113441089, 113441135.
- 3-Methoxy-4-hydroxyphenylglycolaldehyde <=> 3-Methoxy-4-hydroxymandelate. 3-Methoxy-4-hydroxyphenylglycolaldehyde + NADP+ + H2O <=> 3-Methoxy-4-hydroxymandelate + NADPH + H+ (R04892, EC 1.2.1.5). Catalysed by aldehyde dehydrogenase (NAD(P)+): 113441089, 113441135.
- 3,4-Dihydroxymandelaldehyde <=> 3,4-Dihydroxyphenylethyleneglycol. 3,4-Dihydroxyphenylethyleneglycol + NAD+ <=> 3,4-Dihydroxymandelaldehyde + NADH + H+ (R04880, EC 1.1.1.1). Catalysed by S-(hydroxymethyl)glutathione dehydrogenase / alcohol dehydrogenase: 113434838; alcohol dehydrogenase 1/7: 113434835.
- 3,4-Dihydroxyphenylethyleneglycol <=> 3-Methoxy-4-hydroxyphenylethyleneglycol. S-Adenosyl-L-methionine + 3,4-Dihydroxyphenylethyleneglycol <=> S-Adenosyl-L-homocysteine + 3-Methoxy-4-hydroxyphenylethyleneglycol (R04881, EC 2.1.1.6). Catalysed by catechol O-methyltransferase: COMT, TOMT.
- 3,4-Dihydroxymandelaldehyde <=> 3,4-Dihydroxymandelate. 3,4-Dihydroxymandelaldehyde + NAD+ + H2O <=> 3,4-Dihydroxymandelate + NADH + H+ (R04882, EC 1.2.1.5). Catalysed by aldehyde dehydrogenase (NAD(P)+): 113441089, 113441135.
- 3,4-Dihydroxymandelate <=> 3-Methoxy-4-hydroxymandelate. S-Adenosyl-L-methionine + 3,4-Dihydroxymandelate <=> S-Adenosyl-L-homocysteine + 3-Methoxy-4-hydroxymandelate (R04887, EC 2.1.1.6). Catalysed by catechol O-methyltransferase: COMT, TOMT.
- 3,4-Dihydroxymandelaldehyde <=> 3,4-Dihydroxymandelate. 3,4-Dihydroxymandelaldehyde + NADP+ + H2O <=> 3,4-Dihydroxymandelate + NADPH + H+ (R04883, EC 1.2.1.5). Catalysed by aldehyde dehydrogenase (NAD(P)+): 113441089, 113441135.
- L-Noradrenaline <=> L-Normetanephrine. S-Adenosyl-L-methionine + L-Noradrenaline <=> S-Adenosyl-L-homocysteine + L-Normetanephrine (R02534, EC 2.1.1.6). Catalysed by catechol O-methyltransferase: COMT, TOMT.
- L-Glutamate 5-semialdehyde <=> L-Glutamate. L-Glutamate 5-semialdehyde + NAD+ + H2O <=> L-Glutamate + NADH + H+ (R00245, EC 1.2.1.88). Catalysed by 1-pyrroline-5-carboxylate dehydrogenase: ALDH4A1.
- 3'-Phosphoadenylyl sulfate <=> Adenylyl sulfate. 3'-Phosphoadenylyl sulfate + H2O <=> Adenylyl sulfate + Orthophosphate (R00508, EC 3.1.3.7). Catalysed by 3'(2'), 5'-bisphosphate nucleotidase: BPNT1 (113433261); Golgi-resident PAP phosphatase: BPNT2 (113451209).
- D-Galactose <=> Galactitol. D-Galactose + NADH + H+ <=> Galactitol + NAD+ (R01093, EC 1.1.1.21). Catalysed by aldehyde reductase: 113445954.
- D-Galactose <=> Galactitol. D-Galactose + NADPH + H+ <=> Galactitol + NADP+ (R01095, EC 1.1.1.21). Catalysed by aldehyde reductase: 113445954.
- UDP-alpha-D-galactose <=> Lactose. UDP-alpha-D-galactose + D-Glucose <=> UDP + Lactose (R00503, EC 2.4.1.22). Catalysed by beta-1,4-galactosyltransferase 1: B4GALT1; beta-1,4-galactosyltransferase 2: B4GALT2.
- Lactose <=> alpha-D-Glucose + D-Galactose. Lactose + H2O <=> alpha-D-Glucose + D-Galactose (R01678, EC 3.2.1.108, 3.2.1.23). Catalysed by lactase-phlorizin hydrolase: LCT (113445465); beta-galactosidase: GLB1.
- Raffinose <=> Sucrose. Raffinose + H2O <=> D-Galactose + Sucrose (R01103, EC 3.2.1.22). Catalysed by alpha-galactosidase: GLA (113437806).
- Melibiose <=> D-Glucose. Melibiose + H2O <=> D-Galactose + D-Glucose (R01101, EC 3.2.1.22). Catalysed by alpha-galactosidase: GLA.
- D-Gal alpha 1->6D-Gal alpha 1->6D-Glucose <=> D-Galactose. D-Gal alpha 1->6D-Gal alpha 1->6D-Glucose + H2O <=> D-Galactose + Melibiose (R05549, EC 3.2.1.22). Catalysed by alpha-galactosidase: GLA.
- Raffinose <=> Stachyose. Stachyose + H2O <=> Raffinose + D-Galactose (R03634, EC 3.2.1.22). Catalysed by alpha-galactosidase: GLA.
- 1-Alkyl-2-acylglycerol <=> 1-Alkyl-2-acylglycerophosphoethanolamine. CDP-ethanolamine + 1-Alkyl-2-acylglycerol <=> CMP + 1-Alkyl-2-acylglycerophosphoethanolamine (R06364, EC 2.7.8.1). Catalysed by ethanolaminephosphotransferase: SELENOI; choline/ethanolamine phosphotransferase: CEPT1.
- sn-Glycerol 3-phosphate <=> Glycerone phosphate. sn-Glycerol 3-phosphate + NAD+ <=> Glycerone phosphate + NADH + H+ (R00842, EC 1.1.1.8). Catalysed by glycerol-3-phosphate dehydrogenase (NAD+): 113441207, GPD1 (113447285), GPD1L (113447534).
- sn-Glycerol 3-phosphate <=> Glycerol. ATP + Glycerol <=> ADP + sn-Glycerol 3-phosphate (R00847, EC 2.7.1.30). Catalysed by glycerol kinase: GK (113446424).
- sn-Glycerol 3-phosphate <=> Glycerone phosphate. sn-Glycerol 3-phosphate + FAD <=> Glycerone phosphate + FADH2 (R00848, EC 1.1.5.3). Catalysed by glycerol-3-phosphate dehydrogenase: GPD2 (113434148).
- Acylglycerone phosphate <=> O-Alkylglycerone phosphate. Acylglycerone phosphate + Long-chain alcohol <=> O-Alkylglycerone phosphate + Long-chain acid anion (R04311, EC 2.5.1.26). Catalysed by alkyldihydroxyacetonephosphate synthase: AGPS (113434048).
- 1-Alkyl-2-acetyl-sn-glycerol <=> 2-Acetyl-1-alkyl-sn-glycero-3-phosphocholine. CDP-choline + 1-Alkyl-2-acetyl-sn-glycerol <=> CMP + 2-Acetyl-1-alkyl-sn-glycero-3-phosphocholine (R04321, EC 2.7.8.2). Catalysed by diacylglycerol cholinephosphotransferase: CHPT1; choline/ethanolamine phosphotransferase: CEPT1.
- 2-Acetyl-1-alkyl-sn-glycero-3-phosphocholine <=> 1-Organyl-2-lyso-sn-glycero-3-phosphocholine. Acetyl-CoA + 1-Organyl-2-lyso-sn-glycero-3-phosphocholine <=> CoA + 2-Acetyl-1-alkyl-sn-glycero-3-phosphocholine (R03437, EC 2.3.1.67). Catalysed by lysophosphatidylcholine acyltransferase / lyso-PAF acetyltransferase: LPCAT1 (113436550), LPCAT2 (113445053); lysophospholipid acyltransferase: LPCAT4 (113451187).
- 1-Organyl-2-lyso-sn-glycero-3-phosphocholine <=> 1-Radyl-2-acyl-sn-glycero-3-phosphocholine. Acyl-CoA + 1-Organyl-2-lyso-sn-glycero-3-phosphocholine <=> CoA + 1-Radyl-2-acyl-sn-glycero-3-phosphocholine (R03438, EC 2.3.1.23). Catalysed by lysophosphatidylcholine acyltransferase / lyso-PAF acetyltransferase: LPCAT1, LPCAT2.
- 1-Organyl-2-lyso-sn-glycero-3-phosphocholine <=> 1-Radyl-2-acyl-sn-glycero-3-phosphocholine. 1-Radyl-2-acyl-sn-glycero-3-phosphocholine + H2O <=> 1-Organyl-2-lyso-sn-glycero-3-phosphocholine + Carboxylate (R07387, EC 3.1.1.4). Catalysed by secretory phospholipase A2: PLA2G12A, PLA2G10, 113441651, 113441652, PLA2G12B, 113446192, 113449729, 113449730, 113449733, PLA2G3, PLA2G1B; phospholipase B1, membrane-associated: PLB1; cytosolic phospholipase A2: PLA2G4A, 113438524, 113438533, 113438543, 113438555, 113438568, 113438574, 113438593, 113439154, PLA2G4F, 113442234, PLA2G4C; HRAS-like suppressor 3: 113436500, 113446599, 113454623.
- 2-Acetyl-1-alkyl-sn-glycero-3-phosphocholine <=> 1-Organyl-2-lyso-sn-glycero-3-phosphocholine. 2-Acetyl-1-alkyl-sn-glycero-3-phosphocholine + H2O <=> 1-Organyl-2-lyso-sn-glycero-3-phosphocholine + Acetate (R04452, EC 3.1.1.47). Catalysed by platelet-activating factor acetylhydrolase: PAFAH2 (113437526), PLA2G7 (113440977); platelet-activating factor acetylhydrolase IB subunit alpha: PAFAH1B1 (113442498); platelet-activating factor acetylhydrolase IB subunit beta/gamma: PAFAH1B2 (113441896), PAFAH1B3 (113446046).
- 1,2-Diacyl-sn-glycerol <=> Phosphatidate. ATP + 1,2-Diacyl-sn-glycerol <=> ADP + Phosphatidate (R02240, EC 2.7.1.107). Catalysed by diacylglycerol kinase (ATP): DGKI (113434811), DGKD (113436738), DGKG (113436775), DGKH (113439483), DGKB (113440055), DGKZ (113440938), DGKA (113443131), DGKE (113443181), DGKQ (113444140), DGKK (113446802).
- N-Acetyl-D-glucosamine 6-phosphate <=> D-Glucosamine 6-phosphate. N-Acetyl-D-glucosamine 6-phosphate + H2O <=> D-Glucosamine 6-phosphate + Acetate (R02059, EC 3.5.1.25). Catalysed by N-acetylglucosamine-6-phosphate deacetylase: AMDHD2 (113438699).
- cis-4-Hydroxy-D-proline <=> 1-Pyrroline-4-hydroxy-2-carboxylate. cis-4-Hydroxy-D-proline + Oxygen <=> 1-Pyrroline-4-hydroxy-2-carboxylate + Hydrogen peroxide (R04221, EC 1.4.3.3). Catalysed by D-amino-acid oxidase: DAO.
- 3-(Methylthio)propanoate <=> 1,2-Dihydroxy-5-(methylthio)pent-1-en-3-one. 1,2-Dihydroxy-5-(methylthio)pent-1-en-3-one + Oxygen <=> 3-(Methylthio)propanoate + Formate + CO (R07363, EC 1.13.11.53). Catalysed by 1,2-dihydroxy-3-keto-5-methylthiopentene dioxygenase: ADI1.
- Ethylene oxide <=> Ethylene glycol. Ethylene oxide + H2O <=> Ethylene glycol (R05842, EC 3.3.2.10). Catalysed by soluble epoxide hydrolase / lipid-phosphate phosphatase: EPHX2 (113446324).
- Phytic acid <=> 1-Diphosinositol pentakisphosphate. ATP + Phytic acid <=> ADP + 1-Diphosinositol pentakisphosphate (R05799, EC 2.7.4.24). Catalysed by inositol-hexakisphosphate/diphosphoinositol-pentakisphosphate 1-kinase: PPIP5K1 (113442107), PPIP5K2 (113448696).
- 1-Diphosinositol pentakisphosphate <=> 1D-myo-Inositol 1,5-bis(diphosphate) 2,3,4,6-tetrakisphosphate. ATP + 1-Diphosinositol pentakisphosphate <=> ADP + 1D-myo-Inositol 1,5-bis(diphosphate) 2,3,4,6-tetrakisphosphate (R10548, EC 2.7.4.21). Catalysed by inositol-hexakisphosphate 5-kinase: IP6K3 (113446973), 113447780, IP6K2 (113452076), IP6K1 (113454587).
- Phytic acid <=> 5-PP-InsP5. ATP + Phytic acid <=> ADP + 5-PP-InsP5 (R09087, EC 2.7.4.21). Catalysed by inositol-hexakisphosphate 5-kinase: IP6K3, 113447780, IP6K2, IP6K1.
- 5-PP-InsP5 <=> 1D-myo-Inositol 1,5-bis(diphosphate) 2,3,4,6-tetrakisphosphate. ATP + 5-PP-InsP5 <=> ADP + 1D-myo-Inositol 1,5-bis(diphosphate) 2,3,4,6-tetrakisphosphate (R08964, EC 2.7.4.24). Catalysed by inositol-hexakisphosphate/diphosphoinositol-pentakisphosphate 1-kinase: PPIP5K1, PPIP5K2.
- Calcidiol <=> Secalciferol. Calcidiol + 2 Reduced adrenal ferredoxin + 2 H+ + Oxygen <=> Secalciferol + 2 Oxidized adrenal ferredoxin + H2O (R09516, EC 1.14.15.16). Catalysed by vitamin D3 24-hydroxylase: CYP24A1 (113434347).
- Calcitriol <=> Calcitetrol. Calcitriol + 2 Reduced adrenal ferredoxin + 2 H+ + Oxygen <=> Calcitetrol + 2 Oxidized adrenal ferredoxin + H2O (R09515, EC 1.14.15.16). Catalysed by vitamin D3 24-hydroxylase: CYP24A1.
